One subsystem of SRR9275002.asm1 (Gibbons-Lab/2021_microbiome_course_data), a genome-scale metabolic model of an organism or community that the file does not name: 28 reactions and 32 genes.
The model file names no subsystems; reactions are grouped by the subsystem or pathway that their identifiers have in BiGG, VMH, KEGG or MetaCyc, so a group may be only a fragment of its pathway.

1. Adenylosuccinate synthase, EC 6.3.4.4
   L-Aspartate + GTP + IMP → N6-(1,2-Dicarboxyethyl)-AMP + GDP + 2 H+ + Phosphate  (cytosol)
   Genes: k141_46_190

2. Adenylsuccinate lyase, EC 4.3.2.2
   N6-(1,2-Dicarboxyethyl)-AMP ⇌ AMP + Fumarate  (cytosol)
   Genes: k141_29_99 or k141_41_143

3. Adenylosuccinate lyase, EC 4.3.2.2
   (S)-2-[5-Amino-1-(5-phospho-D-ribosyl)imidazole-4-carboxamido]succinate ⇌ 5-Amino-1-(5-Phospho-D-ribosyl)imidazole-4-carboxamide + Fumarate  (cytosol)
   Genes: k141_29_99 or k141_41_143

4. Phosphoribosylaminoimidazolecarboxamide formyltransferase, EC 2.1.2.3
   10-Formyltetrahydrofolate + 5-Amino-1-(5-Phospho-D-ribosyl)imidazole-4-carboxamide ⇌ 5-Formamido-1-(5-phospho-D-ribosyl)imidazole-4-carboxamide + 5,6,7,8-Tetrahydrofolate  (cytosol)
   Genes: k141_37_29

5. IMP cyclohydrolase, EC 2.1.2.3, 3.5.4.10
   H2O + IMP ⇌ 5-Formamido-1-(5-phospho-D-ribosyl)imidazole-4-carboxamide  (cytosol)
   Genes: k141_37_29

6. Phosphoribosylglycinamide formyltransferase, EC 2.1.2.2
   10-Formyltetrahydrofolate + N1-(5-Phospho-D-ribosyl)glycinamide ⇌ N2-Formyl-N1-(5-phospho-D-ribosyl)glycinamide + H+ + 5,6,7,8-Tetrahydrofolate  (cytosol)
   Genes: k141_29_148 or k141_29_167

7. Phosphoribosylformylglycinamidine synthase, EC 6.3.5.3
   ATP + N2-Formyl-N1-(5-phospho-D-ribosyl)glycinamide + L-Glutamine + H2O → ADP + 2-(Formamido)-N1-(5-phospho-D-ribosyl)acetamidine + L-Glutamate + 2 H+ + Phosphate  (cytosol)
   Genes: k141_29_150

8. Phosphoribosylaminoimidazole synthase, EC 6.3.3.1
   ATP + 2-(Formamido)-N1-(5-phospho-D-ribosyl)acetamidine → ADP + 5-amino-1-(5-phospho-D-ribosyl)imidazole + H+ + Phosphate  (cytosol)
   Genes: k141_29_166 or k141_29_167

9. Phosphoribosylaminoimidazole carboxylase, EC 6.3.4.18
   5-amino-1-(5-phospho-D-ribosyl)imidazole + ATP + Bicarbonate → 5-phosphoribosyl-5-carboxyaminoimidazole + ADP + H+ + Phosphate  (cytosol)
   Genes: k141_29_173 or k141_29_174

10. Phosphoribosylaminoimidazole carboxylase (mutase rxn), EC 5.4.99.18
   5-amino-1-(5-phospho-D-ribosyl)imidazole-4-carboxylate ⇌ 5-phosphoribosyl-5-carboxyaminoimidazole  (cytosol)
   Genes: k141_29_174

11. Fumarate dependent DHORD, EC 1.3.98.1
   (S)-Dihydroorotate + Fumarate → Orotate + Succinate  (cytosol)
   Genes: k141_80_9

12. Orotate phosphoribosyltransferase, EC 2.4.2.10
   Orotidine 5'-phosphate + Diphosphate ⇌ Orotate + 5-Phospho-alpha-D-ribose 1-diphosphate  (cytosol)
   Genes: k141_37_25 or k141_81_25

13. Glutamine phosphoribosyldiphosphate amidotransferase, EC 2.4.2.14
   L-Glutamine + H2O + 5-Phospho-alpha-D-ribose 1-diphosphate → L-Glutamate + Diphosphate + 5-Phospho-beta-D-ribosylamine  (cytosol)
   Genes: k141_29_165

14. Phosphoribosylglycinamide synthase, EC 6.3.4.13
   ATP + Glycine + 5-Phospho-beta-D-ribosylamine ⇌ ADP + N1-(5-Phospho-D-ribosyl)glycinamide + H+ + Phosphate  (cytosol)
   Genes: k141_29_167

15. GAR transformylase-T, EC 2.1.2.-
   ATP + Formate + N1-(5-Phospho-D-ribosyl)glycinamide → ADP + N2-Formyl-N1-(5-phospho-D-ribosyl)glycinamide + H+ + Phosphate  (cytosol)
   Genes: k141_29_148

16. Aspartate carbamoyltransferase, EC 2.1.3.2
   L-Aspartate + Carbamoyl phosphate → N-Carbamoyl-L-aspartate + H+ + Phosphate  (cytosol)
   Genes: k141_41_63 or k141_81_19 or (k141_81_19 and k141_81_20)

17. Dihydroorotase, EC 3.5.2.3
   (S)-Dihydroorotate + H2O ⇌ N-Carbamoyl-L-aspartate + H+  (cytosol)
   Genes: k141_81_19 or k141_81_21

18. CTP synthase (glutamine), EC 6.3.4.2
   ATP + L-Glutamine + H2O + UTP → ADP + CTP + L-Glutamate + 2 H+ + Phosphate  (cytosol)
   Genes: k141_57_63

19. Dihydoorotic acid dehydrogenase (quinone8)
   (S)-Dihydroorotate + Ubiquinone-8 → Orotate + Ubiquinol-8  (cytosol)
   Genes: k141_80_9 or k141_81_24

20. Dihydroorotic acid (menaquinone-8)
   (S)-Dihydroorotate + Menaquinone 8 → Menaquinol 8 + Orotate  (cytosol)
   Genes: k141_80_9 or k141_81_24 or (k141_81_23 and k141_81_24)

21. Dihydoorotic acid dehydrogenase  irreversible, EC 1.3.99.11
   (S)-Dihydroorotate + O2 → Hydrogen peroxide + Orotate  (cytosol)
   Genes: k141_81_23 and k141_81_24

22. IMP dehydrogenase, EC 1.1.1.205
   H2O + IMP + NAD+ → H+ + NADH + Xanthosine 5'-phosphate  (cytosol)
   Genes: k141_73_17 or k141_77_7 or (k141_73_17 and k141_77_7)

23. GMP synthase, EC 6.3.5.2
   ATP + Ammonium + Xanthosine 5'-phosphate → AMP + GMP + 2 H+ + Diphosphate  (cytosol)
   Genes: k141_1_22 or k141_68_23

24. Guanylate kinase  GMPdATP, EC 2.7.4.8
   DATP + GMP ⇌ DADP + GDP  (cytosol)
   Genes: k141_41_61

25. GMP synthase, EC 6.3.5.2
   ATP + L-Glutamine + H2O + Xanthosine 5'-phosphate → AMP + L-Glutamate + GMP + 2 H+ + Diphosphate  (cytosol)
   Genes: k141_1_22 or k141_68_23

26. Orotidine-5'-phosphate decarboxylase, EC 4.1.1.23
   H+ + Orotidine 5'-phosphate → CO2 + UMP  (cytosol)
   Genes: k141_81_22 or k141_81_25

27. Phosphoribosylaminoimidazolesuccinocarboxamide synthase, EC 6.3.2.6
   5-amino-1-(5-phospho-D-ribosyl)imidazole-4-carboxylate + L-Aspartate + ATP → (S)-2-[5-Amino-1-(5-phospho-D-ribosyl)imidazole-4-carboxamido]succinate + ADP + H+ + Phosphate  (cytosol)
   Genes: k141_29_149

28. YUMP synthetase
   Alpha-D-Ribose 5-phosphate + Uracil ⇌ H2O + Pseudouridine 5 phosphate  (cytosol)
   Genes: k141_47_36 or k141_77_115 or k141_78_2 or (k141_41_8 and k141_78_2)

Genes: k141_29_99, k141_41_143, k141_46_190, k141_37_29, k141_29_173, k141_29_174, k141_41_63, k141_81_19, k141_81_20, k141_57_63, k141_80_9, k141_81_24, k141_81_23, k141_81_21, k141_29_148, k141_29_167, k141_41_61, k141_29_165, k141_1_22, k141_68_23, k141_73_17, k141_77_7, k141_81_22, k141_81_25, k141_37_25, k141_29_166, k141_29_149, k141_29_150, k141_47_36, k141_77_115, k141_78_2, k141_41_8

Subsystem: Purine and Pyrimidine Biosynthesis